Vitamin B12 metabolism in Bacillus cereus VD102
Subsystem of AGORA2 Bacillus cereus VD102, a genome-scale metabolic model of Bacillus cereus VD102, version 2.01. It holds 12 reactions and 10 genes.

reaction | equation | compartment | EC | gene rule | PMID
Cobinamide adenyltransferase | ATP + Cobinamide + H+ <-> Adenosyl cobinamide + triphosphate(5-) | cytosol | 2.5.1.17 | - | -
Adenosyl cobinamide kinase | Adenosyl cobinamide + ATP -> Adenosyl cobinamide phosphate + ADP + H+ | cytosol | 2.7.1.156 | - | -
Adenosyl cobinamide phosphate guanyltransferase | Adenosyl cobinamide phosphate + GTP + H+ -> Adenosine-GDP-cobinamide + Diphosphate | cytosol | 2.7.1.156 | - | -
Adenosylcobalamin 5-phosphate synthase | Adenosine-GDP-cobinamide + N1-(alpha-D-ribosyl)-5,6-dimethylbenzimidazole -> Adenosylcobalamin + GMP + H+ | cytosol | 3.1.3.73 | - | -
precorrin-5 C1-methyltransferase | S-Adenosyl-L-methionine + cobalt-precorrin 5 + H2O -> Acetaldehyde + S-Adenosyl-L-homocysteine + cobalt-precorrin 6 + H+ | cytosol | 2.1.1.- | IIK_RS18110 or WP_000428847.1 | -
S adenosyl L methionine precorrin 1 C methyltransferase | S-Adenosyl-L-methionine + Precorrin 1 <-> S-Adenosyl-L-homocysteine + dihydrosirohydrochlorin | cytosol | - | IIK_RS16985 or IIK_RS13495 | -
S adenosyl L methionine uroporphyrinogen III C methyltransferase | S-Adenosyl-L-methionine + Uroporphyrinogen III <-> S-Adenosyl-L-homocysteine + H+ + Precorrin 1 | cytosol | - | IIK_RS16985 or IIK_RS13495 | -
sirohydrochlorin dehydrogenase (NAD) | dihydrosirohydrochlorin + NAD+ -> H+ + NADH + sirohydrochlorin | cytosol | 1.3.1.76, 2.1.1.107 | 1053228.3.2709_2.peg or 1053228.3.2711_1.peg or 1053228.3.3428_1.peg or 1053228.3.3430_2.peg | -
sirohydrochlorin ferrochelatase | Fe2+ + sirohydrochlorin -> 3 H+ + Siroheme | cytosol | 2.1.1.107, 1.3.1.76, 4.99.1.4 | - | -
Oxygen Independent coproporphyrinogen-III oxidase | 2 S-Adenosyl-L-methionine + Coproporphyrinogen III -> 2 CO2 + 2 5-Deoxyadenosine + 2 L-methionine + Protoporphyrinogen IX | cytosol | 1.3.99.22 | IIK_RS19715 | -
cob(I)yrinic acid a,c-diamide adenosyltransferase | ATP + Cob(I)yrinate a,c diamide + H+ -> Adenosyl cobyrinate diamide + triphosphate(5-) | cytosol | 2.5.1.17 | 1053228.3.3378_30.peg | -
alpha-ribazole 5-phosphate phosphatase | N1-(5-Phospho-alpha-D-ribosyl)-5,6-dimethylbenzimidazole + H2O -> phosphate + N1-(alpha-D-ribosyl)-5,6-dimethylbenzimidazole | cytosol | 3.1.3.- | - | -